AGORA2 Escherichia coli O157 H7 str TW14359: Sulfur metabolism
Organism: Escherichia coli O157 H7 str TW14359
7 reactions and 9 genes.

1. Sulfate adenyltransferase, EC 2.7.7.4
   ATP + GTP + H2O + sulfate → 5-adenylyl sulfate(2-) + GDP + phosphate + Diphosphate  (cytosol)
   Genes: ECSP_RS19210 and ECSP_RS19215
   MetaNetX MNXR69878

2. Taurine dioxygenase, EC 1.14.11.17
   2-Oxoglutarate + O2 + Taurine → Aminoacetaldehyde + CO2 + H+ + Sulfite + Succinate  (cytosol)
   Genes: ECSP_RS02185
   MetaNetX MNXR69939

3. sulfite reductase (NADPH2), EC 1.8.1.2
   5 H+ + 3 NADPH + Sulfite → 3 H2O + Hydrogen sulfide + 3 NADP+  (cytosol)
   Genes: 544404.4.3765_14.peg or 544404.4.3766_15.peg

4. Thiosulfate Sulfurtransferase, EC 2.8.1.1
   hydrogen cyanide + thiosulfate(2-) ⇌ H+ + Sulfite + thiocyanate  (cytosol)
   Genes: ECSP_RS22730
   MetaNetX MNXR68599

5. FMN-dependent monooxygenase taurine
   Reduced FMN + O2 + Taurine → Aminoacetaldehyde + FMN + H2O + H+ + Sulfite  (cytosol)
   Genes: ECSP_RS05355
   MetaNetX MNXR82821

6. AMP,sulfite:thioredoxin-disulfide oxidoreductase(adenosine-5-phosphosulfate-forming), EC 1.8.4.10
   H2O + Phosphoadenosine phosphosulfate + Reduced thioredoxin → AMP + 2 H+ + phosphate + Sulfite + Oxidized thioredoxin  (cytosol)
   Genes: unknown gene and ECSP_RS19270
   MetaNetX MNXR81713

7. Thioredoxin reductase (EC 1.8.1.9)
   H+ + NADPH + Oxidized thioredoxin ⇌ NADP+ + Reduced thioredoxin  (cytosol)
   Genes: ECSP_RS05125
   MetaNetX MNXR84310